One subsystem of results_no_weight_file (opencobra/cobratoolbox), a genome-scale metabolic model of Escherichia coli str. K-12 substr. MG1655: 3 reactions.
The model file names no subsystems; reactions are grouped by the subsystem or pathway that their identifiers have in BiGG, VMH, KEGG or MetaCyc, so a group may be only a fragment of its pathway.

1. UDPglucose:7,8-dihydroxycoumarin 7-O-beta-D-glucosyltransferase
   udpg + Daphnetin <=> UDP C9H11N2O12P2 + Daphnin  (cytosol)

2. UDPglucose:7,8-dihydroxycoumarin 7-O-beta-D-glucosyltransferase
   udpg + Daphnetin <=> UDP C9H11N2O12P2 + Daphnin  (extracellular space)

3. UDPglucose:7,8-dihydroxycoumarin 7-O-beta-D-glucosyltransferase
   udpg + Daphnetin <=> UDP C9H11N2O12P2 + Daphnin  (periplasm)

Subsystem: daphnin interconversion